A KEGG organism pathway
Organism: Methylorubrum zatmanii (Prokaryotes > Bacteria > Alphaproteobacteria > Methylorubrum) (part 5 of 8)
Genes are placed on KEGG's reference pathway by orthology. The organism may not use every step.

Reaction sequence 71:
Step 6: 1-alpha-D-[(1->4)-alpha-D-Glucosyl](n-1)-alpha-D-glucopyranoside <=> alpha,alpha-Trehalose. 1-alpha-D-[(1->4)-alpha-D-Glucosyl](n-1)-alpha-D-glucopyranoside + H2O <=> alpha,alpha-Trehalose + Maltodextrin (R11256, EC 3.2.1.141). Catalysed by maltooligosyltrehalose trehalohydrolase: B2G69_21090.

Reaction sequence 72 (genes listed for only part of it):
Step 1: D-Glucose 1-phosphate <=> CDP-glucose. CTP + D-Glucose 1-phosphate <=> Diphosphate + CDP-glucose (R00956, EC 2.7.7.33). Catalysed by glucose-1-phosphate cytidylyltransferase: B2G69_11210.
Step 2: CDP-glucose <=> CDP-4-dehydro-6-deoxy-D-glucose. CDP-glucose <=> CDP-4-dehydro-6-deoxy-D-glucose + H2O (R02426, EC 4.2.1.45). Catalysed by CDP-glucose 4,6-dehydratase: B2G69_11215.
Step 3: CDP-4-dehydro-6-deoxy-D-glucose <=> CDP-4-dehydro-3,6-dideoxy-D-glucose. CDP-4-dehydro-3,6-dideoxy-D-glucose + NAD+ + H2O <=> CDP-4-dehydro-6-deoxy-D-glucose + NADH + H+ (R03391, EC 1.17.1.1). Catalysed by CDP-4-dehydro-6-deoxyglucose reductase, E3: B2G69_17605. Alternatively: CDP-4-dehydro-3,6-dideoxy-D-glucose + NADP+ + H2O <=> CDP-4-dehydro-6-deoxy-D-glucose + NADPH + H+ (R03392, EC 1.17.1.1). Catalysed by CDP-4-dehydro-6-deoxyglucose reductase, E3: B2G69_17605.
Step 4: CDP-4-dehydro-3,6-dideoxy-D-glucose <=> CDP-abequose. Reaction R08711. No gene is listed for this step.

Reaction sequence 73:
Step 1: Chorismate <=> Prephenate (R01715, EC 5.4.99.5). Catalysed by chorismate mutase: B2G69_10025.
Step 2: Prephenate <=> Phenylpyruvate. Prephenate <=> Phenylpyruvate + H2O + CO2 (R01373, EC 4.2.1.51). Catalysed by prephenate dehydratase: B2G69_08950.
Step 3: Phenylpyruvate <=> L-Phenylalanine. L-Phenylalanine + 2-Oxoglutarate <=> Phenylpyruvate + L-Glutamate (R00694, EC 2.6.1.1, 2.6.1.9). Catalysed by aspartate aminotransferase: B2G69_17805; histidinol-phosphate aminotransferase: B2G69_15615.

Reaction sequence 74 (genes listed for only part of it):
Step 1: L-Glutamate <=> 4-Aminobutanoate. Reaction R00261. No gene is listed for this step.
Step 2: 4-Aminobutanoate <=> Succinate semialdehyde. 4-Aminobutanoate + Pyruvate <=> Succinate semialdehyde + L-Alanine (R10178, EC 2.6.1.96). Catalysed by 4-aminobutyrate---pyruvate transaminase: B2G69_22105.
Step 3: Succinate semialdehyde <=> Succinate. Succinate semialdehyde + NAD+ + H2O <=> Succinate + NADH + H+ (R00713, EC 1.2.1.16). Catalysed by succinate-semialdehyde dehydrogenase / glutarate-semialdehyde dehydrogenase: B2G69_02965, B2G69_13670. Alternatively: Succinate semialdehyde + NADP+ + H2O <=> Succinate + NADPH + H+ (R00714, EC 1.2.1.16, 1.2.1.79). Catalysed by succinate-semialdehyde dehydrogenase / glutarate-semialdehyde dehydrogenase: B2G69_02965, B2G69_13670.

Reaction sequence 75:
Step 1: Dimethylallyl diphosphate + Isopentenyl diphosphate <=> Geranyl diphosphate. Dimethylallyl diphosphate + Isopentenyl diphosphate <=> Diphosphate + Geranyl diphosphate (R01658, EC 2.5.1.1). Catalysed by farnesyl diphosphate synthase: B2G69_20080; geranylgeranyl diphosphate synthase, type II: B2G69_21175.
Step 2: Geranyl diphosphate + Isopentenyl diphosphate <=> trans,trans-Farnesyl diphosphate. Geranyl diphosphate + Isopentenyl diphosphate <=> Diphosphate + trans,trans-Farnesyl diphosphate (R02003, EC 2.5.1.10). Catalysed by farnesyl diphosphate synthase: B2G69_20080; geranylgeranyl diphosphate synthase, type II: B2G69_21175.
Step 3: trans,trans-Farnesyl diphosphate + Isopentenyl diphosphate <=> Geranylgeranyl diphosphate. trans,trans-Farnesyl diphosphate + Isopentenyl diphosphate <=> Diphosphate + Geranylgeranyl diphosphate (R02061, EC 2.5.1.29). Catalysed by geranylgeranyl diphosphate synthase, type II: B2G69_21175.

Reaction sequence 76 (genes listed for only part of it):
Step 1: D-Ribulose 5-phosphate <=> D-Arabinose 5-phosphate. D-Arabinose 5-phosphate <=> D-Ribulose 5-phosphate (R01530, EC 5.3.1.13). Catalysed by arabinose-5-phosphate isomerase: B2G69_25915.
Step 2: D-Arabinose 5-phosphate <=> 3-Deoxy-D-manno-octulosonate 8-phosphate. 3-Deoxy-D-manno-octulosonate 8-phosphate + Orthophosphate <=> Phosphoenolpyruvate + D-Arabinose 5-phosphate + H2O (R03254, EC 2.5.1.55). Catalysed by 2-dehydro-3-deoxyphosphooctonate aldolase (KDO 8-P synthase): B2G69_21465.
Step 3: 3-Deoxy-D-manno-octulosonate 8-phosphate <=> 3-Deoxy-D-manno-octulosonate. Reaction R03350. No gene is listed for this step.
Step 4: 3-Deoxy-D-manno-octulosonate <=> CMP-3-deoxy-D-manno-octulosonate. CTP + 3-Deoxy-D-manno-octulosonate <=> Diphosphate + CMP-3-deoxy-D-manno-octulosonate (R03351, EC 2.7.7.38). Catalysed by 3-deoxy-manno-octulosonate cytidylyltransferase (CMP-KDO synthetase): B2G69_08955.

Reaction sequence 77 (genes listed for only part of it):
Step 1: Tetrahydrofolate <=> 5,10-Methylenetetrahydrofolate. Reaction R00945. No gene is listed for this step.
Step 2: 5,10-Methylenetetrahydrofolate <=> 5,10-Methenyltetrahydrofolate. 5,10-Methylenetetrahydrofolate + NADP+ <=> 5,10-Methenyltetrahydrofolate + NADPH (R01220, EC 1.5.1.5). Catalysed by methylenetetrahydrofolate/methylenetetrahydromethanopterin dehydrogenase (NADP+): B2G69_16645.
Step 3: 5,10-Methenyltetrahydrofolate <=> 10-Formyltetrahydrofolate. 5,10-Methenyltetrahydrofolate + H2O <=> 10-Formyltetrahydrofolate + H+ (R01655, EC 3.5.4.9). Catalysed by methenyltetrahydrofolate cyclohydrolase: B2G69_16650.
Step 4: 10-Formyltetrahydrofolate <=> Tetrahydrofolate. Tetrahydrofolate + Formate + ATP <=> ADP + Orthophosphate + 10-Formyltetrahydrofolate (R00943, EC 6.3.4.3). Catalysed by formate--tetrahydrofolate ligase: B2G69_09320.

Reaction sequence 78 (genes listed for only part of it):
Step 1: Pimeloyl-[acyl-carrier protein] <=> 8-Amino-7-oxononanoate. Reaction R10124. No gene is listed for this step.
Step 2: New starting compound: Pimeloyl-CoA <=> 8-Amino-7-oxononanoate. Reaction R03210. No gene is listed for this step.
Step 3: 8-Amino-7-oxononanoate <=> 7,8-Diaminononanoate. S-Adenosyl-L-methionine + 8-Amino-7-oxononanoate <=> S-Adenosyl-4-methylthio-2-oxobutanoate + 7,8-Diaminononanoate (R03231, EC 2.6.1.62). Catalysed by adenosylmethionine---8-amino-7-oxononanoate aminotransferase: B2G69_11240.
Step 4: 7,8-Diaminononanoate <=> Dethiobiotin. ATP + 7,8-Diaminononanoate + CO2 <=> ADP + Orthophosphate + Dethiobiotin (R03182, EC 6.3.3.3). Catalysed by dethiobiotin synthetase: B2G69_19265.
Step 5: Dethiobiotin <=> Biotin. Dethiobiotin + Sulfur donor + 2 S-Adenosyl-L-methionine + 2 e- + 2 H+ <=> Biotin + 2 L-Methionine + 2 5'-Deoxyadenosine (R01078, EC 2.8.1.6). Catalysed by biotin synthase: B2G69_01940.

Reaction sequence 79 (genes listed for only part of it):
Step 1: Pyruvate <=> (R)-2-Methylmalate. Reaction R07399. No gene is listed for this step.
Step 2: (R)-2-Methylmalate <=> 2-Methylmaleate. (R)-2-Methylmalate <=> 2-Methylmaleate + H2O (R03896, EC 4.2.1.35). Catalysed by 3-isopropylmalate/(R)-2-methylmalate dehydratase large subunit: B2G69_03715; 3-isopropylmalate/(R)-2-methylmalate dehydratase small subunit: B2G69_08735.
Step 3: 2-Methylmaleate <=> D-erythro-3-Methylmalate. 2-Methylmaleate + H2O <=> D-erythro-3-Methylmalate (R03898, EC 4.2.1.35). Catalysed by 3-isopropylmalate/(R)-2-methylmalate dehydratase large subunit: B2G69_03715; 3-isopropylmalate/(R)-2-methylmalate dehydratase small subunit: B2G69_08735.
Step 4: D-erythro-3-Methylmalate <=> 2-Oxobutanoate. 2-Oxobutanoate + CO2 + NADH + H+ <=> D-erythro-3-Methylmalate + NAD+ (R00994, EC 1.1.1.85). Catalysed by 3-isopropylmalate dehydrogenase: B2G69_20055.

Reaction sequence 80 (genes listed for only part of it):
Step 1: Uracil <=> (Z)-3-Ureidoacrylate peracid. Uracil + Reduced FMN + Oxygen <=> (Z)-3-Ureidoacrylate peracid + FMN (R09936, EC 1.14.99.46). Catalysed by pyrimidine oxygenase: B2G69_16360; flavin reductase: B2G69_16340, B2G69_22660.
Step 2: (Z)-3-Ureidoacrylate peracid <=> (Z)-3-Peroxyaminoacrylate. Reaction R09947. No gene is listed for this step.
Step 3: (Z)-3-Peroxyaminoacrylate <=> Aminoacrylate (R09982). Catalysed by aminoacrylate peracid reductase: B2G69_16350.
Step 4: Aminoacrylate <=> 3-Oxopropanoate. Aminoacrylate + H2O <=> 3-Oxopropanoate + Ammonia (R09983, EC 3.5.1.-). Catalysed by aminoacrylate hydrolase: B2G69_16345.
Step 5: 3-Oxopropanoate <=> 3-Hydroxypropanoate. Reaction R09289. No gene is listed for this step.

Reaction sequence 81 (genes listed for only part of it):
Step 1: D-Glyceraldehyde 3-phosphate <=> (5-Formylfuran-3-yl)methyl phosphate. (5-Formylfuran-3-yl)methyl phosphate + Orthophosphate + 2 H2O <=> 2 D-Glyceraldehyde 3-phosphate (R10935, EC 4.2.3.153). Catalysed by (5-formylfuran-3-yl)methyl phosphate synthase: B2G69_16880.
Step 2: (5-Formylfuran-3-yl)methyl phosphate <=> [5-(Aminomethyl)furan-3-yl]methyl phosphate. Reaction R11038. No gene is listed for this step.
Step 3: [5-(Aminomethyl)furan-3-yl]methyl phosphate <=> [5-(Aminomethyl)furan-3-yl]methyl diphosphate. [5-(Aminomethyl)furan-3-yl]methyl phosphate + ATP <=> [5-(Aminomethyl)furan-3-yl]methyl diphosphate + ADP (R11039, EC 2.7.4.31). Catalysed by 5-(aminomethyl)-3-furanmethanol phosphate kinase: B2G69_16875.
Step 4: New starting compound: L-Tyrosine <=> Tyramine. Reaction R00736. No gene is listed for this step.
Step 5: Tyramine <=> gamma-Glutamyltyramine. Reaction R10902. No gene is listed for this step.
Step 6: [5-(Aminomethyl)furan-3-yl]methyl diphosphate + gamma-Glutamyltyramine <=> (4-{4-[2-(gamma-L-Glutamylamino)ethyl]phenoxymethyl}furan-2-yl)methanamine. [5-(Aminomethyl)furan-3-yl]methyl diphosphate + gamma-Glutamyltyramine <=> (4-{4-[2-(gamma-L-Glutamylamino)ethyl]phenoxymethyl}furan-2-yl)methanamine + Diphosphate (R11040, EC 2.5.1.131). Catalysed by (4-(4-[2-(gamma-L-glutamylamino)ethyl]phenoxymethyl)furan-2-yl)methanamine synthase: B2G69_16840.

Reaction sequence 82 (genes listed for only part of it):
Step 1: 5-(2-Hydroxyethyl)-4-methylthiazole <=> 4-Methyl-5-(2-phosphooxyethyl)thiazole. Reaction R04448. No gene is listed for this step.
Step 2: New starting compound: 4-Amino-5-hydroxymethyl-2-methylpyrimidine <=> 4-Amino-2-methyl-5-(phosphooxymethyl)pyrimidine. ATP + 4-Amino-5-hydroxymethyl-2-methylpyrimidine <=> ADP + 4-Amino-2-methyl-5-(phosphooxymethyl)pyrimidine (R03471, EC 2.7.1.49). Catalysed by hydroxymethylpyrimidine/phosphomethylpyrimidine kinase: B2G69_04340.
Step 3: 4-Amino-2-methyl-5-(phosphooxymethyl)pyrimidine <=> 4-Amino-5-hydroxymethyl-2-methylpyrimidine diphosphate. Reaction R04509 (B2G69_04340), as in step 7 of reaction sequence 67.
Step 4: 4-Amino-5-hydroxymethyl-2-methylpyrimidine diphosphate + 4-Methyl-5-(2-phosphooxyethyl)thiazole <=> Thiamin monophosphate. 4-Amino-5-hydroxymethyl-2-methylpyrimidine diphosphate + 4-Methyl-5-(2-phosphooxyethyl)thiazole <=> Diphosphate + Thiamin monophosphate (R03223, EC 2.5.1.3). Catalysed by thiamine-phosphate pyrophosphorylase: B2G69_04345, B2G69_09775.

Reaction sequence 83 (genes listed for only part of it):
Step 1: 1,6-Anhydro-N-acetyl-beta-muramate <=> N-Acetylmuramic acid 6-phosphate. ATP + 1,6-Anhydro-N-acetyl-beta-muramate + H2O <=> ADP + N-Acetylmuramic acid 6-phosphate (R12755, EC 2.7.1.170). Catalysed by anhydro-N-acetylmuramic acid kinase: B2G69_22505.
Step 2: N-Acetylmuramic acid 6-phosphate <=> N-Acetylmuramate. Reaction R11785. No gene is listed for this step.
Step 3: N-Acetylmuramate <=> N-Acetylmuramic acid alpha-1-phosphate. N-Acetylmuramate + ATP <=> N-Acetylmuramic acid alpha-1-phosphate + ADP (R11024, EC 2.7.1.221). Catalysed by N-acetylmuramate 1-kinase: B2G69_04135.
Step 4: N-Acetylmuramic acid alpha-1-phosphate <=> UDP-N-acetylmuramate. N-Acetylmuramic acid alpha-1-phosphate + UTP <=> UDP-N-acetylmuramate + Diphosphate (R11025, EC 2.7.7.99). Catalysed by N-acetyl-alpha-D-muramate 1-phosphate uridylyltransferase: B2G69_04130.

Reaction sequence 84 (genes listed for only part of it):
Step 1: L-Methionine <=> S-Adenosyl-L-methionine. Orthophosphate + Diphosphate + S-Adenosyl-L-methionine <=> ATP + L-Methionine + H2O (R00177, EC 2.5.1.6). Catalysed by S-adenosylmethionine synthetase: B2G69_24085.
Step 2: S-Adenosyl-L-methionine <=> S-Adenosyl-L-homocysteine. Reaction R04858. No gene is listed for this step.
Step 3: S-Adenosyl-L-homocysteine <=> L-Homocysteine. S-Adenosyl-L-homocysteine + H2O <=> Adenosine + L-Homocysteine (R00192, EC 3.13.2.1). Catalysed by adenosylhomocysteinase: B2G69_04145.
Step 4: L-Serine + L-Homocysteine <=> L-Cystathionine. Reaction R01290. No gene is listed for this step.

Reaction sequence 85 (genes listed for only part of it):
Step 1: D-Galactose <=> alpha-D-Galactose (R10619, EC 5.1.3.3). Catalysed by aldose 1-epimerase: B2G69_21930.
Step 2: alpha-D-Galactose <=> alpha-D-Galactose 1-phosphate. Reaction R01092. No gene is listed for this step.
Step 3: alpha-D-Galactose 1-phosphate + UDP-glucose <=> UDP-alpha-D-galactose + D-Glucose 1-phosphate. Reaction R00955. No gene is listed for this step.
Step 4: UDP-alpha-D-galactose <=> UDP-glucose. UDP-glucose <=> UDP-alpha-D-galactose (R00291, EC 5.1.3.2). Catalysed by UDP-glucose 4-epimerase: B2G69_23920.

Reaction sequence 86:
Step 1: Starch <=> D-Glucose 1-phosphate. Starch + Orthophosphate <=> Amylose + D-Glucose 1-phosphate (R02111, EC 2.4.1.1). Catalysed by glycogen phosphorylase: B2G69_17600; 4-alpha-glucanotransferase: B2G69_21095.
Step 2: D-Glucose 1-phosphate <=> D-Glucose 6-phosphate (R08639, EC 5.4.2.2). Catalysed by phosphomannomutase / phosphoglucomutase: B2G69_02535.

Reaction sequence 87 (genes listed for only part of it):
Step 1: UDP-N-acetyl-alpha-D-glucosamine <=> UDP-2-acetamido-2,6-dideoxy-beta-L-arabino-hexos-4-ulose. UDP-N-acetyl-alpha-D-glucosamine <=> UDP-2-acetamido-2,6-dideoxy-beta-L-arabino-hexos-4-ulose + H2O (R09697, EC 4.2.1.115). Catalysed by UDP-N-acetylglucosamine 4,6-dehydratase: B2G69_01300.
Step 2: UDP-2-acetamido-2,6-dideoxy-beta-L-arabino-hexos-4-ulose <=> UDP-2-acetamido-2,6-dideoxy-beta-L-lyxo-4-hexulose. Reaction R12553. No gene is listed for this step.
Step 3: UDP-2-acetamido-2,6-dideoxy-beta-L-lyxo-4-hexulose <=> UDP-2-acetamido-2,6-dideoxy-beta-L-talose. Reaction R12552. No gene is listed for this step.
Step 4: UDP-2-acetamido-2,6-dideoxy-beta-L-talose <=> UDP-N-acetyl-beta-L-fucosamine (R10676, EC 5.1.3.28). Catalysed by UDP-N-acetyl-L-fucosamine synthase: B2G69_01305.

Reaction sequence 88 (genes listed for only part of it):
Step 1: S,S-Dimethyl-beta-propiothetin <=> 3-(Methylthio)propanoate. Reaction R10333. No gene is listed for this step.
Step 2: 3-(Methylthio)propanoate <=> 3-(Methylthio)propanoyl-CoA. ATP + 3-(Methylthio)propanoate + CoA <=> AMP + Diphosphate + 3-(Methylthio)propanoyl-CoA (R10820, EC 6.2.1.44). Catalysed by 3-(methylthio)propionyl---CoA ligase: B2G69_02770.
Step 3: 3-(Methylthio)propanoyl-CoA <=> 3-(Methylthio)acryloyl-CoA. 3-(Methylthio)propanoyl-CoA + Acceptor <=> 3-(Methylthio)acryloyl-CoA + Reduced acceptor (R11130, EC 1.3.99.41). Catalysed by 3-(methylsulfanyl)propanoyl-CoA dehydrogenase: B2G69_02435, B2G69_23790.
Step 4: 3-(Methylthio)acryloyl-CoA <=> Methanethiol + Acetaldehyde. Reaction R10936. No gene is listed for this step.

Further reactions:
* Catechol <=> 2-Hydroxymuconate semialdehyde. Catechol + Oxygen <=> 2-Hydroxymuconate semialdehyde (R00816, EC 1.13.11.2). Catalysed by catechol 2,3-dioxygenase: B2G69_02210.
* 2-Hydroxymuconate <=> gamma-Oxalocrotonate (R03966, EC 5.3.2.6). Catalysed by 4-oxalocrotonate tautomerase: B2G69_25975.
* 4-Methylcatechol <=> 2-Hydroxy-5-methyl-cis,cis-muconic semialdehyde. 4-Methylcatechol + Oxygen <=> 2-Hydroxy-5-methyl-cis,cis-muconic semialdehyde (R05295, EC 1.13.11.2). Catalysed by catechol 2,3-dioxygenase: B2G69_02210.
* 2-Hydroxy-5-methyl-cis,cis-muconate <=> 2-Oxo-5-methyl-cis-muconate (R05389, EC 5.3.2.6). Catalysed by 4-oxalocrotonate tautomerase: B2G69_25975.
* 2-Oxoglutarate <=> L-Glutamate. L-Glutamate + NADP+ + H2O <=> 2-Oxoglutarate + Ammonia + NADPH + H+ (R00248, EC 1.4.1.13). Catalysed by glutamate synthase (NADPH) large chain: B2G69_23885; glutamate synthase (NADPH) small chain: gltD (B2G69_23890).
* 5'-Methylthioadenosine <=> S-Methyl-5-thio-D-ribose 1-phosphate. 5'-Methylthioadenosine + Orthophosphate <=> Adenine + S-Methyl-5-thio-D-ribose 1-phosphate (R01402, EC 2.4.2.28). Catalysed by 5'-methylthioadenosine phosphorylase: B2G69_20160; purine-nucleoside/S-methyl-5'-thioadenosine phosphorylase / adenosine deaminase: B2G69_21980.
* S-Methyl-5-thio-D-ribose 1-phosphate <=> S-Methyl-5-thio-D-ribulose 1-phosphate (R04420, EC 5.3.1.23). Catalysed by methylthioribose-1-phosphate isomerase: B2G69_10075.
* 2-Methyl-6-phytylquinol <=> 2,3-Dimethyl-5-phytylquinol. 2-Methyl-6-phytylquinol + S-Adenosyl-L-methionine <=> 2,3-Dimethyl-5-phytylquinol + S-Adenosyl-L-homocysteine (R07501, EC 2.1.1.295). Catalysed by MPBQ/MSBQ methyltransferase: B2G69_19680.
* 6-Geranylgeranyl-2-methylbenzene-1,4-diol <=> 6-Geranylgeranyl-2,3-dimethylbenzene-1,4-diol. S-Adenosyl-L-methionine + 6-Geranylgeranyl-2-methylbenzene-1,4-diol <=> S-Adenosyl-L-homocysteine + 6-Geranylgeranyl-2,3-dimethylbenzene-1,4-diol (R10710, EC 2.1.1.295). Catalysed by MPBQ/MSBQ methyltransferase: B2G69_19680.
* Phosphoenolpyruvate <=> Pyruvate. ATP + Pyruvate <=> ADP + Phosphoenolpyruvate (R00200, EC 2.7.1.40). Catalysed by pyruvate kinase: B2G69_21260.
* (5S,6S)-6-Amino-5-hydroxycyclohexa-1,3-diene-1-carboxylate <=> (1R,6S)-6-Amino-5-oxocyclohex-2-ene-1-carboxylate (R09707, EC 5.3.3.17). Catalysed by trans-2,3-dihydro-3-hydroxyanthranilate isomerase: B2G69_20890.
* 5-Oxopentanoate <=> Glutarate. 5-Oxopentanoate + NAD+ + H2O <=> Glutarate + NADH + H+ (R02401, EC 1.2.1.20). Catalysed by succinate-semialdehyde dehydrogenase / glutarate-semialdehyde dehydrogenase: B2G69_02965, B2G69_13670.
* 2-Phosphoglycolate <=> Glycolate. 2-Phosphoglycolate + H2O <=> Glycolate + Orthophosphate (R01334, EC 3.1.3.18). Catalysed by phosphoglycolate phosphatase: B2G69_08655, B2G69_17700, B2G69_19085.
* Glycolate + Oxygen <=> Glyoxylate + Hydrogen peroxide (R00475, EC 1.1.3.15). Catalysed by glycolate dehydrogenase FAD-linked subunit: B2G69_11600; glycolate dehydrogenase FAD-binding subunit: B2G69_05920; glycolate dehydrogenase iron-sulfur subunit: B2G69_23330.
* Glyoxylate + L-Glutamate <=> 2-Oxoglutarate + Glycine. Glycine + 2-Oxoglutarate <=> Glyoxylate + L-Glutamate (R00372, EC 2.6.1.44). Catalysed by alanine-glyoxylate transaminase / serine-glyoxylate transaminase / serine-pyruvate transaminase: B2G69_02925, B2G69_16635.
* Glyoxylate <=> Glycine. L-Alanine + Glyoxylate <=> Pyruvate + Glycine (R00369, EC 2.6.1.44). Catalysed by alanine-glyoxylate transaminase / serine-glyoxylate transaminase / serine-pyruvate transaminase: B2G69_02925, B2G69_16635.
* D-Ribulose 1-phosphate <=> Glycerone phosphate. D-Ribulose 1-phosphate <=> Glycerone phosphate + Glycolaldehyde (R12696, EC 4.1.2.17). Catalysed by L-fuculose-phosphate aldolase: B2G69_05845.
* Demethylmenaquinol <=> Menaquinol. Demethylmenaquinol + S-Adenosyl-L-methionine <=> Menaquinol + S-Adenosyl-L-homocysteine (R09736, EC 2.1.1.163). Catalysed by demethylmenaquinone methyltransferase / 2-methoxy-6-polyprenyl-1,4-benzoquinol methylase: B2G69_01540.
* trans-Cinnamate <=> cis-3-(3-Carboxyethenyl)-3,5-cyclohexadiene-1,2-diol. trans-Cinnamate + Oxygen + NADH + H+ <=> cis-3-(3-Carboxyethenyl)-3,5-cyclohexadiene-1,2-diol + NAD+ (R06783, EC 1.14.12.19). Catalysed by 3-phenylpropionate/trans-cinnamate dioxygenase ferredoxin reductase component: B2G69_11865.
* 2-Hydroxy-6-ketononatrienedioate <=> 2-Hydroxy-2,4-pentadienoate. 2-Hydroxy-6-ketononatrienedioate + H2O <=> 2-Hydroxy-2,4-pentadienoate + Fumarate (R06789, EC 3.7.1.14). Catalysed by 2-hydroxy-6-oxonona-2,4-dienedioate hydrolase: B2G69_00890.
* 5-Carboxy-2-pentenoyl-CoA <=> (3S)-3-Hydroxyadipyl-CoA. 5-Carboxy-2-pentenoyl-CoA + H2O <=> (3S)-3-Hydroxyadipyl-CoA (R06942, EC 4.2.1.17). Catalysed by 3-hydroxyacyl-CoA dehydrogenase / enoyl-CoA hydratase / 3-hydroxybutyryl-CoA epimerase: B2G69_23770.
* (3S)-3-Hydroxyadipyl-CoA <=> 3-Oxoadipyl-CoA. (3S)-3-Hydroxyadipyl-CoA + NAD+ <=> 3-Oxoadipyl-CoA + NADH + H+ (R06941, EC 1.1.1.157, 1.1.1.35). Catalysed by 3-hydroxybutyryl-CoA dehydrogenase: B2G69_15365; 3-hydroxyacyl-CoA dehydrogenase / enoyl-CoA hydratase / 3-hydroxybutyryl-CoA epimerase: B2G69_23770.
* Coproporphyrin III <=> Fe-coproporphyrin III. Fe-coproporphyrin III + 2 H+ <=> Coproporphyrin III + Fe2+ (R11329, EC 4.99.1.9). Catalysed by protoporphyrin/coproporphyrin ferrochelatase: B2G69_14995.
* (Z)-But-2-ene-1,2,3-tricarboxylate <=> (2S,3R)-3-Hydroxybutane-1,2,3-tricarboxylate. (2S,3R)-3-Hydroxybutane-1,2,3-tricarboxylate <=> (Z)-But-2-ene-1,2,3-tricarboxylate + H2O (R04425, EC 4.2.1.99). Catalysed by aconitate hydratase A / 2-methylisocitrate dehydratase: B2G69_20705.
* L-Leucine <=> 4-Methyl-2-oxopentanoate. L-Leucine + 2-Oxoglutarate <=> 4-Methyl-2-oxopentanoate + L-Glutamate (R01090, EC 2.6.1.42). Catalysed by branched-chain amino acid aminotransferase: B2G69_01415, B2G69_04985, B2G69_20370.
* 3-Methylbutanoyl-CoA <=> 3-Methylcrotonyl-CoA. 3-Methylbutanoyl-CoA + FAD <=> 3-Methylcrotonyl-CoA + FADH2 (R04095, EC 1.3.8.7). Catalysed by acyl-CoA dehydrogenase: B2G69_04960.
* GDP-mannose <=> GDP-L-galactose (R00889, EC 5.1.3.18). Catalysed by GDP-D-mannose 3', 5'-epimerase: B2G69_02565.
* Oxaloacetate <=> L-Aspartate. L-Aspartate + 2-Oxoglutarate <=> Oxaloacetate + L-Glutamate (R00355, EC 2.6.1.1). Catalysed by aspartate aminotransferase: B2G69_17805.
* CO2 <=> Formylmethanofuran. Formylmethanofuran + 2 Oxidized ferredoxin + H2O <=> Methanofuran + 2 Reduced ferredoxin + CO2 + 2 H+ (R03015, EC 1.2.7.12). Catalysed by formylmethanofuran dehydrogenase subunit A: B2G69_16790; formylmethanofuran dehydrogenase subunit B: B2G69_16795; formylmethanofuran dehydrogenase subunit C: B2G69_16780.
* Formylmethanofuran <=> 5-Formyl-5,6,7,8-tetrahydromethanopterin. Formylmethanofuran + 5,6,7,8-Tetrahydromethanopterin <=> Methanofuran + 5-Formyl-5,6,7,8-tetrahydromethanopterin (R03390, EC 2.3.1.101). Catalysed by formylmethanofuran--tetrahydromethanopterin N-formyltransferase: B2G69_16785.
* 5-Formyl-5,6,7,8-tetrahydromethanopterin <=> 5,10-Methenyltetrahydromethanopterin. 5,10-Methenyltetrahydromethanopterin + H2O <=> 5-Formyl-5,6,7,8-tetrahydromethanopterin + H+ (R03464, EC 3.5.4.27). Catalysed by methenyltetrahydromethanopterin cyclohydrolase: B2G69_16815.
* Glycine <=> 5-Aminolevulinate. Succinyl-CoA + Glycine <=> 5-Aminolevulinate + CoA + CO2 (R00830, EC 2.3.1.37). Catalysed by 5-aminolevulinate synthase: B2G69_06005, B2G69_17405, B2G69_25245.
* Sirohydrochlorin <=> Siroheme. Siroheme + 2 H+ <=> Fe2+ + Sirohydrochlorin (R02864, EC 4.99.1.4). Catalysed by uroporphyrin-III C-methyltransferase / precorrin-2 dehydrogenase / sirohydrochlorin ferrochelatase: B2G69_23680.
* N-Acetyl-L-citrulline <=> L-Citrulline. N-Acetyl-L-citrulline + H2O <=> Acetate + L-Citrulline (R09107, EC 3.5.1.16). Catalysed by acetylornithine deacetylase: B2G69_09075.
* Anthraniloyl-CoA <=> 2-Methylquinolin-4-ol. Anthraniloyl-CoA + 2 Malonyl-CoA <=> 2-Methylquinolin-4-ol + 3 CO2 + 3 CoA (R12049, EC 2.3.1.-). Catalysed by acyl carrier protein: B2G69_09525, B2G69_21585.
* Indoleglycerol phosphate <=> Indole. Indoleglycerol phosphate <=> Indole + D-Glyceraldehyde 3-phosphate (R02340, EC 4.2.1.20). Catalysed by tryptophan synthase alpha chain: B2G69_04215; tryptophan synthase beta chain: B2G69_08250.
* Acetate <=> Acetyl-CoA. ATP + Acetate + CoA <=> AMP + Diphosphate + Acetyl-CoA (R00235, EC 6.2.1.1). Catalysed by acetyl-CoA synthetase: B2G69_04150, B2G69_20250.
* L-Gulonate <=> L-Gulono-1,4-lactone. L-Gulono-1,4-lactone + H2O <=> L-Gulonate (R02933, EC 3.1.1.17). Catalysed by gluconolactonase: B2G69_09825.
* 5,10-Methylenetetrahydrofolate <=> 5-Methyltetrahydrofolate. 5-Methyltetrahydrofolate + NAD+ <=> 5,10-Methylenetetrahydrofolate + NADH + H+ (R07168, EC 1.5.1.54). Catalysed by methylenetetrahydrofolate reductase (NADH): B2G69_15650.
* Thiamin monophosphate <=> Thiamine. Thiamin monophosphate + H2O <=> Thiamine + Orthophosphate (R02135, EC 3.1.3.100). Catalysed by ribosome biogenesis GTPase / thiamine phosphate phosphatase: B2G69_12020.
* 3-Ureidopropionate <=> beta-Alanine. 3-Ureidopropionate + H2O <=> beta-Alanine + CO2 + Ammonia (R00905, EC 3.5.1.6). Catalysed by beta-ureidopropionase / N-carbamoyl-L-amino-acid hydrolase: B2G69_00575, B2G69_13770.
* (R)-3-Ureidoisobutyrate <=> (R)-3-Amino-2-methylpropanoate. (R)-3-Ureidoisobutyrate + H2O <=> (R)-3-Amino-2-methylpropanoate + CO2 + Ammonia (R04666, EC 3.5.1.6). Catalysed by beta-ureidopropionase / N-carbamoyl-L-amino-acid hydrolase: B2G69_00575, B2G69_13770.
* 5-Hydroxyisourate <=> 5-Hydroxy-2-oxo-4-ureido-2,5-dihydro-1H-imidazole-5-carboxylate. 5-Hydroxyisourate + H2O <=> 5-Hydroxy-2-oxo-4-ureido-2,5-dihydro-1H-imidazole-5-carboxylate (R06601, EC 3.5.2.17). Catalysed by 5-hydroxyisourate hydrolase: B2G69_16395, B2G69_22670.
* (S)-Allantoin <=> Allantoate. (S)-Allantoin + H2O <=> Allantoate (R02425, EC 3.5.2.5). Catalysed by allantoinase: B2G69_16390.
* L-Threonine <=> 2-Oxobutanoate. L-Threonine <=> 2-Oxobutanoate + Ammonia (R00996, EC 4.3.1.19). Catalysed by threonine dehydratase: B2G69_22720.
* L-Tryptophan <=> 7-Chloro-L-tryptophan. L-Tryptophan + FADH2 + Cl- + Oxygen + H+ <=> 7-Chloro-L-tryptophan + FAD + 2 H2O (R09570, EC 1.14.19.9). Catalysed by tryptophan 7-halogenase: B2G69_19640.
* 7,8-Dihydroneopterin 3'-triphosphate <=> 6-Pyruvoyltetrahydropterin. 7,8-Dihydroneopterin 3'-triphosphate <=> 6-Pyruvoyltetrahydropterin + Triphosphate (R04286, EC 4.2.3.12). Catalysed by 6-pyruvoyltetrahydropterin/6-carboxytetrahydropterin synthase: B2G69_13400.
* Ammonia <=> L-Glutamine. ATP + L-Glutamate + Ammonia <=> ADP + Orthophosphate + L-Glutamine (R00253, EC 6.3.1.2). Catalysed by glutamine synthetase: B2G69_00445, B2G69_19495, B2G69_19500.
* (2R)-3-Sulfolactate <=> 3-Sulfopyruvate. (2R)-3-Sulfolactate + NAD+ <=> 3-Sulfopyruvate + NADH + H+ (R07136, EC 1.1.1.37). Catalysed by malate dehydrogenase: B2G69_15875.
* L-Tyrosine <=> 3-(4-Hydroxyphenyl)pyruvate. L-Tyrosine + 2-Oxoglutarate <=> 3-(4-Hydroxyphenyl)pyruvate + L-Glutamate (R00734, EC 2.6.1.1, 2.6.1.9). Catalysed by aspartate aminotransferase: B2G69_17805; histidinol-phosphate aminotransferase: B2G69_15615.
* 4-Maleylacetoacetate <=> 4-Fumarylacetoacetate (R03181, EC 5.2.1.2). Catalysed by maleylacetoacetate isomerase: B2G69_20720.
* 3-Oxopropanoate <=> Acetyl-CoA. 3-Oxopropanoate + CoA + NAD+ <=> Acetyl-CoA + CO2 + NADH + H+ (R00705, EC 1.2.1.18, 1.2.1.27). Catalysed by malonate-semialdehyde dehydrogenase (acetylating) / methylmalonate-semialdehyde dehydrogenase: B2G69_13715.
* 3-Oxopropanoate <=> Acetyl-CoA. 3-Oxopropanoate + CoA + NADP+ <=> Acetyl-CoA + CO2 + NADPH + H+ (R00706, EC 1.2.1.18). Catalysed by malonate-semialdehyde dehydrogenase (acetylating) / methylmalonate-semialdehyde dehydrogenase: B2G69_13715.
* O-Phospho-L-homoserine <=> L-Threonine. O-Phospho-L-homoserine + H2O <=> L-Threonine + Orthophosphate (R01466, EC 4.2.3.1). Catalysed by threonine synthase: B2G69_23830.
* Acetoacetate <=> (R)-3-Hydroxybutanoate. (R)-3-Hydroxybutanoate + NAD+ <=> Acetoacetate + NADH + H+ (R01361, EC 1.1.1.30). Catalysed by 3-hydroxybutyrate dehydrogenase: B2G69_05630.
* 8-Amino-7-(carboxyamino)nonanoate <=> Dethiobiotin. 8-Amino-7-(carboxyamino)nonanoate + ATP <=> Dethiobiotin + ADP + Orthophosphate (R12934, EC 6.3.3.3). Catalysed by dethiobiotin synthetase: B2G69_19265.
* L-Histidine <=> Hercynine. L-Histidine + 3 S-Adenosyl-L-methionine + H+ <=> Hercynine + 3 S-Adenosyl-L-homocysteine (R01169, EC 2.1.1.44). Catalysed by L-histidine Nalpha-methyltransferase: B2G69_19740, B2G69_23660.
* GlcNAc-pyrophosphoryldecaprenol + dTDP-L-rhamnose <=> Rhamnosyl-N-acetyl-glucosaminyl-decaprenyl diphosphate. dTDP-L-rhamnose + GlcNAc-pyrophosphoryldecaprenol <=> dTDP + Rhamnosyl-N-acetyl-glucosaminyl-decaprenyl diphosphate (R12077, EC 2.4.1.289). Catalysed by N-acetylglucosaminyl-diphospho-decaprenol L-rhamnosyltransferase: B2G69_08385.
* gamma-Carotene <=> 1'-Hydroxy-gamma-carotene. gamma-Carotene + H2O <=> 1'-Hydroxy-gamma-carotene (R07516, EC 4.2.1.131). Catalysed by carotenoid 1,2-hydratase: B2G69_21165.
* 1'-Hydroxy-1',2'-dihydro-beta,psi-caroten-4'-one <=> Thiothece-474. 1'-Hydroxy-1',2'-dihydro-beta,psi-caroten-4'-one + S-Adenosyl-L-methionine <=> Thiothece-474 + S-Adenosyl-L-homocysteine (R12753, EC 2.1.1.210). Catalysed by demethylspheroidene O-methyltransferase: B2G69_21180.
* 1D-myo-Inositol 3-phosphate <=> myo-Inositol. 1D-myo-Inositol 3-phosphate + H2O <=> myo-Inositol + Orthophosphate (R01187, EC 3.1.3.25). Catalysed by myo-inositol-1(or 4)-monophosphatase: B2G69_09770, B2G69_11455.
* Glycerone <=> Glycerone phosphate. ATP + Glycerone <=> ADP + Glycerone phosphate (R01011, EC 2.7.1.29). Catalysed by glycerone kinase: B2G69_12095.
* L-Arginine <=> Guanidinoacetate. L-Arginine + Glycine <=> L-Ornithine + Guanidinoacetate (R00565, EC 2.1.4.1). Catalysed by glycine amidinotransferase: B2G69_24815.
* 1-Acyl-sn-glycerol 3-phosphate <=> Phosphatidate. Phosphatidate + CoA <=> 1-Acyl-sn-glycerol 3-phosphate + Acyl-CoA (R02241, EC 2.3.1.51). Catalysed by 1-acyl-sn-glycerol-3-phosphate acyltransferase: B2G69_16450.
* (S)-1-Pyrroline-5-carboxylate <=> L-Proline. L-Proline + NAD+ <=> (S)-1-Pyrroline-5-carboxylate + NADH + H+ (R01248, EC 1.5.1.2). Catalysed by pyrroline-5-carboxylate reductase: B2G69_00655.
* Prephenate <=> 3-(4-Hydroxyphenyl)pyruvate. Prephenate + NAD+ <=> 3-(4-Hydroxyphenyl)pyruvate + CO2 + NADH + H+ (R01728, EC 1.3.1.12). Catalysed by cyclohexadieny/prephenate dehydrogenase: B2G69_15610.
* L-Arogenate <=> L-Tyrosine. L-Arogenate + NAD+ <=> L-Tyrosine + CO2 + NADH + H+ (R00732, EC 1.3.1.43). Catalysed by cyclohexadieny/prephenate dehydrogenase: B2G69_15610.
* L-Arogenate <=> L-Phenylalanine. L-Arogenate <=> L-Phenylalanine + H2O + CO2 (R00691, EC 4.2.1.51). Catalysed by prephenate dehydratase: B2G69_08950.
* UDP-glucuronate <=> UDP-D-xylose. UDP-glucuronate <=> UDP-D-xylose + CO2 (R01384, EC 4.1.1.35). Catalysed by UDP-glucuronate decarboxylase: B2G69_02575.
* Methanol <=> Formaldehyde. Methanol + 2 Ferricytochrome cL <=> Formaldehyde + 2 Ferrocytochrome cL + 2 H+ (R01146, EC 1.1.2.10, 1.1.2.7). Catalysed by methanol dehydrogenase (cytochrome c) subunit 1: B2G69_02660; methanol dehydrogenase (cytochrome c) subunit 2: B2G69_02645; lanthanide-dependent methanol dehydrogenase: B2G69_16705.
* 2-Methyl-6-solanyl-1,4-benzoquinol <=> Plastoquinol-9. S-Adenosyl-L-methionine + 2-Methyl-6-solanyl-1,4-benzoquinol <=> S-Adenosyl-L-homocysteine + Plastoquinol-9 (R10709, EC 2.1.1.295). Catalysed by MPBQ/MSBQ methyltransferase: B2G69_19680.
* GDP-4-dehydro-6-deoxy-D-mannose <=> GDP-L-fucose. GDP-L-fucose + NADP+ <=> GDP-4-dehydro-6-deoxy-D-mannose + NADPH + H+ (R05692, EC 1.1.1.271). Catalysed by GDP-L-fucose synthase: B2G69_05075.

This pathway is Metabolic pathways - Methylorubrum zatmanii.
KEGG pathway mza01100
